AGORA2 Campylobacter jejuni subsp jejuni 2008 988: genome-scale metabolic model of Campylobacter jejuni subsp jejuni 2008 988 (version 2.01)
AGORA2 reconstructs the metabolism of human-associated microbes: drafts from KBase/ModelSEED refined with the DEMETER pipeline (Heinken et al. 2023, PMID 36658342).

The model has 1325 reactions, 1377 metabolites and 644 genes. Metabolites by compartment: cytosol 1171, extracellular space 103, periplasm 103.

Subsystems (reactions, genes):
- Transport, periplasmatic: 201, 0
- Glycerophospholipid metabolism: 135, 34
- Exchange/demand reaction: 112, 111
- Fatty acid synthesis: 109, 8
- Nucleotide interconversion: 49, 30
- Lipopolysaccharide biosynthesis: 30, 20
- Arginine and proline metabolism: 29, 34
- Folate metabolism: 27, 26
- Xenobiotics metabolism: 25, 18
- Cell wall biosynthesis: 24, 31
- Valine, leucine, and isoleucine metabolism: 23, 18
- Methionine and cysteine metabolism: 20, 19
- Citric acid cycle: 20, 23
- Glycolysis/gluconeogenesis: 20, 26
- Ubiquinone and other terpenoid-quinone biosynthesis: 18, 0
- Peptide metabolism: 18, 3
- Vitamin B6 metabolism: 15, 13
- Histidine metabolism: 15, 17
- Terpenoid backbone biosynthesis: 15, 11
- Flavonoid, isoflavonoid, and polyphenol metabolism: 15, 10
- Pyruvate metabolism: 14, 17
- Lysine metabolism: 14, 17
- Glycine, serine, alanine, and threonine metabolism: 14, 26
- Vitamin B12 metabolism: 13, 3
- Tryptophan metabolism: 13, 13
- Reactions with no subsystem: 13, 7
- Pyrimidine synthesis: 12, 23
- NAD metabolism: 12, 10
- CoA synthesis: 11, 13
- Purine catabolism: 11, 7
- Miscellaneous: 11, 15
- Aminosugar metabolism: 11, 19
- Purine synthesis: 11, 20
- Phenylalanine metabolism: 11, 16
- Vitamin B2 metabolism: 10, 9
- Pyrimidine catabolism: 9, 7
- Propanoate metabolism: 9, 14
- Pentose phosphate pathway: 9, 16
- Alanine and aspartate metabolism: 9, 17
- Glutamate metabolism: 9, 13
- Heme synthesis: 8, 9
- Glyoxylate and dicarboxylate metabolism: 8, 9
- Beta-alanine metabolism: 7, 12
- Urea cycle: 7, 9
- Thiamine metabolism: 7, 9
- Biotin metabolism: 7, 9
- Fructose and mannose metabolism: 7, 10
- Pentose and glucuronate interconversions: 6, 8
- Sulfur metabolism: 6, 8
- Nucleotide sugar metabolism: 6, 8
- Tyrosine metabolism: 5, 12
- Glutathione metabolism: 5, 4
- Inositol phosphate metabolism: 5, 6
- Unassigned: 5, 4
- N-glycan degradation: 4, 4
- Atrazine degradation: 4, 3
- Phenylpropanoid biosynthesis: 4, 2
- Drug metabolism: 4, 1
- Bile acid metabolism: 4, 2
- O-glycan degradation: 4, 1
- Vitamin A metabolism: 4, 5
- Zeatin biosynthesis: 3, 3
- Fatty acid oxidation: 3, 6
- Galactose metabolism: 3, 9
- Tetrahydrobiopterin metabolism: 3, 3
- Cholesterol metabolism: 3, 2
- Methane metabolism: 3, 2
- Fatty acid biosynthesis: 3, 1
- Others: 3, 4
- ROS detoxification: 3, 10
- Benzoate degradation: 2, 3
- Toluene degradation: 2, 2
- Aminobenzoate degradation: 2, 3
- Steroid metabolism: 2, 2
- Nucleotide salvage pathway: 2, 4
- Squalene and cholesterol synthesis: 2, 3
- tRNA Charging: 2, 3
- Geraniol degradation: 2, 3
- Taurine and hypotaurine metabolism: 2, 4
- Histone phosphorylation: 2, 4
- Limonene and pinene degradation: 2, 2
- Selenoamino acid metabolism: 2, 2
- Ascorbate and aldarate metabolism: 1, 2
- Plant polysaccharide degradation: 1, 1
- Transport, extracellular: 1, 0
- C5-branched dibasic acid metabolism: 1, 2
- Naphthalene degradation: 1, 1
- Cyanoamino acid metabolism: 1, 2
- Oxidative phosphorylation: 1, 2
- Carbon fixation in photosynthetic organisms: 1, 1
- Starch and sucrose metabolism: 1, 3
- Isoquinoline alkaloid biosynthesis: 1, 1
- Bile acid synthesis: 1, 2